Vitamin E metabolism in Homo sapiens
Subsystem of modelDecompSCT_new2 (opencobra/COBRA.papers), a genome-scale metabolic model of Homo sapiens. It holds 31 reactions and 34 genes.

reaction | equation | compartment | EC | gene rule | PMID
RE2387C: Leukotriene-B4 20-Monooxygenase | Oxygen + Proton + Nicotinamide Adenine Dinucleotide Phosphate - Reduced + (+)-Alpha-Tocopherol => Water + Nicotinamide Adenine Dinucleotide Phosphate + 13-Hydroxy-Alpha-Tocopherol | several | 1.14.13.30 | - | -
RE2383C: Leukotriene-B4 20-Monooxygenase | 2 Oxygen + Proton + 2 Nicotinamide Adenine Dinucleotide Phosphate - Reduced + 13-Hydroxy-Alpha-Tocopherol => 3 Water + 2 Nicotinamide Adenine Dinucleotide Phosphate + 13'-Carboxy-Alpha-Tocopherol | several | - | - | -
HMR_6482 | Water + Oxygen + Proton + Adenosine Triphosphate + Nicotinamide Adenine Dinucleotide + Coenzyme A + 13'-Carboxy-Alpha-Tocopherol => Hydrogen Peroxide + Nicotinamide Adenine Dinucleotide - Reduced + Propanoyl Coenzyme A + Adenosine Monophosphate + Diphosphate + Hydroxide Ion + 11-Carboxy-Alpha-Chromanol | several | - | - | -
HMR_6484: 3-Hydroxyacyl Coenzyme A Dehydrogenase | Water + Oxygen + Proton + Adenosine Triphosphate + Nicotinamide Adenine Dinucleotide + Coenzyme A + 11-Carboxy-Alpha-Chromanol => Hydrogen Peroxide + Nicotinamide Adenine Dinucleotide - Reduced + Acetyl Coenzyme A + Adenosine Monophosphate + Diphosphate + Hydroxide Ion + 9-Carboxy-Alpha-Chromanol | several | - | ACAA1 or HSD17B10 or HADHA or ACOX3 or ACOT7 or ACOT8 or ACOT2 or ECHS1 or SLC27A1 or HSD17B4 or BAAT or HADHB or HADH or SLC27A2 or SLC27A3 or AASDH or ACOX1 or ACSF2 or SLC27A4 or ACAA2 or ACSF3 or ACOT4 or ACOT1 or AMACR or LOC344967 | -
HMR_6486: 3-Hydroxyacyl Coenzyme A Dehydrogenase | Water + Oxygen + Proton + Adenosine Triphosphate + Nicotinamide Adenine Dinucleotide + Coenzyme A + 9-Carboxy-Alpha-Chromanol => Hydrogen Peroxide + Nicotinamide Adenine Dinucleotide - Reduced + Propanoyl Coenzyme A + Adenosine Monophosphate + Diphosphate + Hydroxide Ion + 7-Carboxy-Alpha-Chromanol | several | - | ACAA1 or HSD17B10 or HADHA or ACOX3 or ACOT7 or ACOT8 or ACOT2 or ECHS1 or SLC27A1 or HSD17B4 or BAAT or HADHB or HADH or SLC27A2 or SLC27A3 or AASDH or ACOX1 or ACSF2 or SLC27A4 or ACAA2 or ACSF3 or ACOT4 or ACOT1 or AMACR or LOC344967 | -
HMR_6488 | Water + Oxygen + Proton + Adenosine Triphosphate + Nicotinamide Adenine Dinucleotide + Coenzyme A + 7-Carboxy-Alpha-Chromanol => Hydrogen Peroxide + Nicotinamide Adenine Dinucleotide - Reduced + Acetyl Coenzyme A + Adenosine Monophosphate + Diphosphate + Hydroxide Ion + 5-Carboxy-Alpha-Chromanol | several | - | - | -
HMR_6436: 3-Hydroxyacyl Coenzyme A Dehydrogenase | Water + Oxygen + Proton + Adenosine Triphosphate + Nicotinamide Adenine Dinucleotide + Coenzyme A + 5-Carboxy-Alpha-Chromanol => Hydrogen Peroxide + Nicotinamide Adenine Dinucleotide - Reduced + Propanoyl Coenzyme A + Adenosine Monophosphate + Diphosphate + 3'-Carboxy-Alpha-Chromanol + Hydroxide Ion | several | - | ACAA1 or HSD17B10 or HADHA or ACOX3 or ACOT7 or ACOT8 or ACOT2 or ECHS1 or SLC27A1 or HSD17B4 or BAAT or HADHB or HADH or SLC27A2 or SLC27A3 or AASDH or ACOX1 or ACSF2 or SLC27A4 or ACAA2 or ACSF3 or ACOT4 or ACOT1 or AMACR or LOC344967 | -
MAR06457 | 8Alpha-Hydroxy-Gama-Tocopherone <=> Gama-Tocopheroxyl Radical + Hydroxide Ion | several | - | - | -
RE2705C: RE2705 | Nitrite + Gama-Tocopheroxyl Radical <=> 5-Nitro-Gama-Tocopherol | several | - | - | -
RE2948C: RE2948 | Proton + (+)-Gama-Tocopherol + Peroxynitrite <=> Water + 5-Nitro-Gama-Tocopherol | several | - | - | -
RE3636C: RE3636 | Water + Gama-Tocopheroxyl Radical <=> Proton + 8Alpha-Hydroxy-Gama-Tocopherone | several | - | - | -
HMR_6456: HMR 6456 | Proton + Gama-Tocopheroxyl Radical <=> (+)-Gama-Tocopherol | several | - | - | -
RE2382C: Leukotriene-B4 20-Monooxygenase | Oxygen + Proton + Nicotinamide Adenine Dinucleotide Phosphate - Reduced + (+)-Gama-Tocopherol => Water + Nicotinamide Adenine Dinucleotide Phosphate + 13-Hydroxy-Gama-Tocopherol | several | - | - | -
RE2398C: Leukotriene-B4 20-Monooxygenase | 2 Oxygen + Proton + 2 Nicotinamide Adenine Dinucleotide Phosphate - Reduced + 13-Hydroxy-Gama-Tocopherol => 3 Water + 2 Nicotinamide Adenine Dinucleotide Phosphate + 13'-Carboxy-Gama-Tocopherol | several | - | - | -
HMR_6470 | Water + Oxygen + Proton + Adenosine Triphosphate + Nicotinamide Adenine Dinucleotide + Coenzyme A + 13'-Carboxy-Gama-Tocopherol => Hydrogen Peroxide + Nicotinamide Adenine Dinucleotide - Reduced + Propanoyl Coenzyme A + Adenosine Monophosphate + Diphosphate + Hydroxide Ion + 11-Carboxy-Gamma-Chromanol | several | - | - | -
HMR_6471: 3-Hydroxyacyl Coenzyme A Dehydrogenase | Water + Oxygen + Proton + Adenosine Triphosphate + Nicotinamide Adenine Dinucleotide + Coenzyme A + 11-Carboxy-Gamma-Chromanol => Hydrogen Peroxide + Nicotinamide Adenine Dinucleotide - Reduced + Acetyl Coenzyme A + Adenosine Monophosphate + Diphosphate + Hydroxide Ion + 9-Carboxy-Gamma-Chromanol | several | - | ACAA1 or HSD17B10 or HADHA or ACOX3 or ACOT7 or ACOT8 or ACOT2 or ECHS1 or SLC27A1 or HSD17B4 or BAAT or HADHB or HADH or SLC27A2 or SLC27A3 or AASDH or ACOX1 or ACSF2 or SLC27A4 or ACAA2 or ACSF3 or ACOT4 or ACOT1 or AMACR or LOC344967 | -
HMR_6472: 3-Hydroxyacyl Coenzyme A Dehydrogenase | Water + Oxygen + Proton + Adenosine Triphosphate + Nicotinamide Adenine Dinucleotide + Coenzyme A + 9-Carboxy-Gamma-Chromanol => Hydrogen Peroxide + Nicotinamide Adenine Dinucleotide - Reduced + Propanoyl Coenzyme A + Adenosine Monophosphate + Diphosphate + Hydroxide Ion + 7-Carboxy-Gamma-Chromanol | several | - | ACAA1 or HSD17B10 or HADHA or ACOX3 or ACOT7 or ACOT8 or ACOT2 or ECHS1 or SLC27A1 or HSD17B4 or BAAT or HADHB or HADH or SLC27A2 or SLC27A3 or AASDH or ACOX1 or ACSF2 or SLC27A4 or ACAA2 or ACSF3 or ACOT4 or ACOT1 or AMACR or LOC344967 | -
HMR_6473: 3-Hydroxyacyl Coenzyme A Dehydrogenase | Water + Oxygen + Proton + Adenosine Triphosphate + Nicotinamide Adenine Dinucleotide + Coenzyme A + 7-Carboxy-Gamma-Chromanol => Hydrogen Peroxide + Nicotinamide Adenine Dinucleotide - Reduced + Acetyl Coenzyme A + Adenosine Monophosphate + Diphosphate + Hydroxide Ion + 5-Carboxy-Gamma-Chromanol | several | - | ACAA1 or HSD17B10 or HADHA or ACOX3 or ACOT7 or ACOT8 or ACOT2 or ECHS1 or SLC27A1 or HSD17B4 or BAAT or HADHB or HADH or SLC27A2 or SLC27A3 or AASDH or ACOX1 or ACSF2 or SLC27A4 or ACAA2 or ACSF3 or ACOT4 or ACOT1 or AMACR or LOC344967 | -
HMR_6453: 3-Hydroxyacyl Coenzyme A Dehydrogenase | Water + Oxygen + Proton + Adenosine Triphosphate + Nicotinamide Adenine Dinucleotide + Coenzyme A + 5-Carboxy-Gamma-Chromanol => Hydrogen Peroxide + Nicotinamide Adenine Dinucleotide - Reduced + Propanoyl Coenzyme A + Adenosine Monophosphate + Diphosphate + Gama-Carboxyethyl-Hydroxychroman + Hydroxide Ion | several | - | ACAA1 or HSD17B10 or HADHA or ACOX3 or ACOT7 or ACOT8 or ACOT2 or ECHS1 or SLC27A1 or HSD17B4 or BAAT or HADHB or HADH or SLC27A2 or SLC27A3 or AASDH or ACOX1 or ACSF2 or SLC27A4 or ACAA2 or ACSF3 or ACOT4 or ACOT1 or AMACR or LOC344967 | -
RE3464C: Leukotriene-B4 20-Monooxygenase | Oxygen + Proton + Nicotinamide Adenine Dinucleotide Phosphate - Reduced + Alpha-Tocotrienol => Water + Nicotinamide Adenine Dinucleotide Phosphate + 13-Hydroxy-Alpha-Tocotrienol | several | - | - | -
RE3370C: Leukotriene-B4 20-Monooxygenase | 2 Oxygen + Proton + 2 Nicotinamide Adenine Dinucleotide Phosphate - Reduced + 13-Hydroxy-Alpha-Tocotrienol => 3 Water + 2 Nicotinamide Adenine Dinucleotide Phosphate + 13'-Carboxy-Alpha-Tocotrienol | several | - | - | -
HMR_6432: 3-Hydroxyacyl Coenzyme A Dehydrogenase | Water + Oxygen + 3 Proton + Adenosine Triphosphate + Nicotinamide Adenine Dinucleotide + Coenzyme A + 13'-Carboxy-Alpha-Tocotrienol => Hydrogen Peroxide + Nicotinamide Adenine Dinucleotide - Reduced + Propanoyl Coenzyme A + Adenosine Monophosphate + Diphosphate + 11-Carboxy-Alpha-Tocotrienol | several | - | ACAA1 or HSD17B10 or HADHA or ACOX3 or ACOT7 or ACOT8 or ACOT2 or ECHS1 or SLC27A1 or HSD17B4 or BAAT or HADHB or HADH or SLC27A2 or SLC27A3 or AASDH or ACOX1 or ACSF2 or SLC27A4 or ACAA2 or ACSF3 or ACOT4 or ACOT1 or AMACR or LOC344967 | -
HMR_6433: 3-Hydroxyacyl Coenzyme A Dehydrogenase | Water + Oxygen + Proton + Adenosine Triphosphate + Nicotinamide Adenine Dinucleotide + Coenzyme A + 11-Carboxy-Alpha-Tocotrienol => Hydrogen Peroxide + Nicotinamide Adenine Dinucleotide - Reduced + Acetyl Coenzyme A + Adenosine Monophosphate + Diphosphate + Hydroxide Ion + 9-Carboxy-Alpha-Tocotrienol | several | - | ACAA1 or HSD17B10 or HADHA or ACOX3 or ACOT7 or ACOT8 or DECR1 or ACOT2 or ECHS1 or SLC27A1 or HSD17B4 or BAAT or HADHB or HADH or SLC27A2 or SLC27A3 or AASDH or ACOX1 or ACSF2 or SLC27A4 or ACAA2 or ECI1 or ACSF3 or ACOT4 or ACOT1 or ECI2 or AMACR or DECR2 or LOC344967 | -
HMR_6434 | Water + Oxygen + 3 Proton + Adenosine Triphosphate + Nicotinamide Adenine Dinucleotide + Coenzyme A + 9-Carboxy-Alpha-Tocotrienol => Hydrogen Peroxide + Nicotinamide Adenine Dinucleotide - Reduced + Propanoyl Coenzyme A + Adenosine Monophosphate + Diphosphate + 7-Carboxy-Alpha-Tocotrienol | several | - | - | -
HMR_6435: 3-Hydroxyacyl Coenzyme A Dehydrogenase | Water + Oxygen + 3 Proton + Adenosine Triphosphate + Nicotinamide Adenine Dinucleotide + Coenzyme A + 7-Carboxy-Alpha-Tocotrienol => Hydrogen Peroxide + Nicotinamide Adenine Dinucleotide - Reduced + Acetyl Coenzyme A + Adenosine Monophosphate + Diphosphate + 5-Carboxy-Alpha-Chromanol | several | - | ACAA1 or HSD17B10 or HADHA or ACOX3 or ACOT7 or ACOT8 or DECR1 or ACOT2 or ECHS1 or SLC27A1 or HSD17B4 or BAAT or HADHB or HADH or SLC27A2 or SLC27A3 or AASDH or ACOX1 or ACSF2 or SLC27A4 or ACAA2 or ECI1 or ACSF3 or ACOT4 or ACOT1 or ECI2 or AMACR or DECR2 or LOC344967 | -
HMR_6441: Leukotriene-B4 20-Monooxygenase | Oxygen + Proton + Nicotinamide Adenine Dinucleotide Phosphate - Reduced + Gama-Tocotrienol => Water + Nicotinamide Adenine Dinucleotide Phosphate + 13-Hydroxy-Gama-Tocotrienol | several | - | CYP4F11 or CYP4F22 or CYP4F2 or CYP4F8 or CYP4F3 | -
RE3440C: Leukotriene-B4 20-Monooxygenase | 2 Oxygen + Proton + 2 Nicotinamide Adenine Dinucleotide Phosphate - Reduced + 13-Hydroxy-Gama-Tocotrienol => 3 Water + 2 Nicotinamide Adenine Dinucleotide Phosphate + 13'-Carboxy-Gama-Tocotrienol | several | - | - | -
HMR_6447 | Water + Oxygen + 3 Proton + Adenosine Triphosphate + Nicotinamide Adenine Dinucleotide + Coenzyme A + 13'-Carboxy-Gama-Tocotrienol => Hydrogen Peroxide + Nicotinamide Adenine Dinucleotide - Reduced + Propanoyl Coenzyme A + Adenosine Monophosphate + Diphosphate + 11-Carboxy-Gamma-Tocotrienol | several | - | - | -
MAR06448 | 2 Water + Oxygen + Adenosine Triphosphate + Nicotinamide Adenine Dinucleotide + Coenzyme A + 11-Carboxy-Gamma-Tocotrienol => Hydrogen Peroxide + 2 Proton + Nicotinamide Adenine Dinucleotide - Reduced + Acetyl Coenzyme A + Adenosine Monophosphate + Diphosphate + 9-Carboxy-Gamma-Tocotrienol | several | - | ACAA1 or HSD17B10 or HADHA or ACOX3 or ACOT7 or ACOT8 or DECR1 or ACOT2 or ECHS1 or SLC27A1 or HSD17B4 or BAAT or HADHB or HADH or SLC27A2 or SLC27A3 or AASDH or ACOX1 or ACSF2 or SLC27A4 or ACAA2 or ECI1 or ACSF3 or ACOT4 or ACOT1 or ECI2 or AMACR or DECR2 | -
HMR_6450: 3-Hydroxyacyl Coenzyme A Dehydrogenase | Water + Oxygen + 3 Proton + Adenosine Triphosphate + Nicotinamide Adenine Dinucleotide + Coenzyme A + 9-Carboxy-Gamma-Tocotrienol => Hydrogen Peroxide + Nicotinamide Adenine Dinucleotide - Reduced + Propanoyl Coenzyme A + Adenosine Monophosphate + Diphosphate + 7-Carboxy-Gamma-Tocotrienol | several | - | ACAA1 or HSD17B10 or HADHA or ACOX3 or ACOT7 or ACOT8 or ACOT2 or ECHS1 or SLC27A1 or HSD17B4 or BAAT or HADHB or HADH or SLC27A2 or SLC27A3 or AASDH or ACOX1 or ACSF2 or SLC27A4 or ACAA2 or ACSF3 or ACOT4 or ACOT1 or AMACR or LOC344967 | -
HMR_6451: 3-Hydroxyacyl Coenzyme A Dehydrogenase | Water + Oxygen + 3 Proton + Adenosine Triphosphate + Nicotinamide Adenine Dinucleotide + Coenzyme A + 7-Carboxy-Gamma-Tocotrienol => Hydrogen Peroxide + Nicotinamide Adenine Dinucleotide - Reduced + Acetyl Coenzyme A + Adenosine Monophosphate + Diphosphate + 5-Carboxy-Gamma-Chromanol | several | - | ACAA1 or HSD17B10 or HADHA or ACOX3 or ACOT7 or ACOT8 or DECR1 or ACOT2 or ECHS1 or SLC27A1 or HSD17B4 or BAAT or HADHB or HADH or SLC27A2 or SLC27A3 or AASDH or ACOX1 or ACSF2 or SLC27A4 or ACAA2 or ECI1 or ACSF3 or ACOT4 or ACOT1 or ECI2 or AMACR or DECR2 or LOC344967 | -